cytokinin biosynthesis in Arabidopsis thaliana
Subsystem of Model Exported from COBRA Toolbox (emilpaulitz/PCM), a genome-scale metabolic model of Arabidopsis thaliana. It holds 4 reactions.

reaction | equation | compartment | EC | gene rule | PMID
2-isopentenyl-diphosphate:AMP delta2-isopentenyltransferase | Adenosine 5-monophosphate + 2 H+, proton + Dimethylallyl_diphosphate -> Diphosphate, Pyrophosphate + N6-Prenyladenosine 5'-phosphate | chloroplast | 2.5.1.27 | - | -
isopentenyladenosine-5'-monophosphate,NADPH---hemoprotein reductase:oxygen oxidoreductase (trans-zeatin-riboside-monophosphate-forming) | O2, oxygen + H+, proton + [Reduced NADPH---hemoprotein reductase] + N6-Prenyladenosine 5'-phosphate <-> H2O, water + [Oxidized NADPH---hemoprotein reductase] + trans-Zeatin riboside monophosphate | chloroplast | 1.14.13.- | - | -
trans-Zeatin riboside monophosphate dephosphorylation | H2O, water + trans-Zeatin riboside monophosphate <-> Orthophosphate + 2 H+, proton + trans-Zeatin riboside | chloroplast | - | - | -
trans-zeatin riboside transporter, precursor for zeatin/cytokininin production | trans-Zeatin riboside [chloroplast] -> trans-Zeatin riboside [cytosol] | several | - | - | -